ecoli (jotech/gapseq): TCA cycle VI (Helicobacter)
Organism: an organism or community that the file does not name
28 reactions and 19 genes.

- O2 + L-Malate → H2O2 + Oxaloacetate in the cytosol. (S)-Malate:oxygen oxidoreductase (EC 1.1.5.4), encoded by NP_416714.1.
- H2O + Acetyl-CoA + Oxaloacetate → H+ + CoA + Citrate in the cytosol. acetyl-CoA:oxaloacetate C-acetyltransferase (thioester-hydrolysing) (EC 2.3.3.3, 2.3.3.16, 2.3.3.1), encoded by NP_414867.1 or NP_415248.1.
- Citrate ⇌ Isocitrate in the cytosol. citrate hydroxymutase (EC 4.2.1.3), encoded by NP_414660.1 or NP_414868.1 or NP_415292.2 or NP_415792.1.
- NADP + Isocitrate → CO2 + NADPH + 2-Oxoglutarate in the cytosol. Isocitrate:NADP+ oxidoreductase (decarboxylating) (EC 1.1.1.42), encoded by NP_415654.1.
- H+ + CO2 + Succinyl-CoA + 2 Reducedferredoxin ⇌ 2-Oxoglutarate + CoA + 2 Oxidizedferredoxin in the cytosol. 2-oxoglutarate synthase (EC 1.2.7.3), no gene assigned.
- NADP + Isocitrate ⇌ H+ + NADPH + Oxalosuccinate in the cytosol. Isocitrate:NADP+ oxidoreductase (decarboxylating) (EC 1.1.1.42), encoded by NP_415654.1.
- H+ + Oxalosuccinate → CO2 + 2-Oxoglutarate in the cytosol. oxalosuccinate carboxy-lyase (2-oxoglutarate-forming) (EC 1.1.1.42), encoded by NP_415654.1.
- NADP + D-threo-Isocitric acid ⇌ H+ + NADPH + Oxalosuccinate in the cytosol. Isocitrate:NADP+ oxidoreductase (EC 1.1.1.42), encoded by NP_415654.1.
- NADP + D-erythro-Isocitric acid ⇌ H+ + NADPH + Oxalosuccinate in the cytosol. Isocitrate:NADP+ oxidoreductase (EC 1.1.1.42), encoded by NP_415654.1.
- Isocitrate ⇌ H2O + cis-Aconitate in the cytosol. isocitrate hydro-lyase (cis-aconitate-forming) (EC 4.2.1.3), encoded by NP_414660.1 or NP_414868.1 or NP_415292.2 or NP_415792.1.
- Citrate ⇌ H2O + cis-Aconitate in the cytosol. citrate hydro-lyase (cis-aconitate-forming) (EC 4.2.1.3), encoded by NP_414660.1 or NP_414868.1 or NP_415292.2 or NP_415792.1.
- D-threo-Isocitric acid ⇌ H2O + cis-Aconitate in the cytosol. isocitrate hydro-lyase (cis-aconitate-forming) (EC 4.2.1.3), encoded by NP_414660.1 or NP_414868.1 or NP_415292.2 or NP_415792.1.
- D-erythro-Isocitric acid ⇌ H2O + cis-Aconitate in the cytosol. isocitrate hydro-lyase (cis-aconitate-forming) (EC 4.2.1.3), encoded by NP_414660.1 or NP_414868.1 or NP_415292.2 or NP_415792.1.
- Citrate ⇌ D-threo-Isocitric acid in the cytosol. citrate hydroxymutase (EC 4.2.1.3), encoded by NP_414660.1 or NP_414868.1 or NP_415292.2 or NP_415792.1.
- NADP + D-threo-Isocitric acid → CO2 + NADPH + 2-Oxoglutarate in the cytosol. Isocitrate:NADP+ oxidoreductase (decarboxylating) (EC 1.1.1.42), encoded by NP_415654.1.
- Citrate ⇌ D-erythro-Isocitric acid in the cytosol. citrate hydroxymutase (EC 4.2.1.3), encoded by NP_414660.1 or NP_414868.1 or NP_415292.2 or NP_415792.1.
- NADP + D-erythro-Isocitric acid → CO2 + NADPH + 2-Oxoglutarate in the cytosol. Isocitrate:NADP+ oxidoreductase (decarboxylating) (EC 1.1.1.42), encoded by NP_415654.1.
- L-Malate ⇌ H2O + Fumarate in the cytosol. (S)-malate hydro-lyase (fumarate-forming) (EC 4.2.1.2), encoded by NP_416128.1 or NP_416129.1 or NP_417404.1 or NP_418546.1 or NP_418562.4.
- Fumarate + Menaquinol 8 → Succinate + Menaquinone 8 in the cytosol. fumarate reductase (EC 1.3.5.1), encoded by (NP_415251.1 or NP_417069.1 or NP_418577.1 or NP_418578.1) and NP_418575.1 and NP_418576.1.
- Succinate + Ubiquinone-8 → Fumarate + Ubiquinol-8 in the cytosol. fumarate reductase complex (i.e. FRD, involved in anaerobic respiration, repressed in aerobic respiration) (EC 1.3.5.1), encoded by (NP_415251.1 or NP_417069.1 or NP_418577.1 or NP_418578.1) and NP_418575.1 and NP_418576.1.
- Fumarate + 2-Demethylmenaquinol 8 → Succinate + 2-Demethylmenaquinone 8 in the cytosol. fumarate reductase (EC 1.3.5.1), encoded by (NP_415251.1 or NP_417069.1 or NP_418577.1 or NP_418578.1) and NP_418575.1 and NP_418576.1.
- Succinate + Ubiquinone-6 → Fumarate + Ubiquinol-6 in the cytosol. Succinic dehydrogenase (EC 1.3.5.1), encoded by (NP_415251.1 or NP_417069.1 or NP_418577.1 or NP_418578.1) and NP_418575.1 and NP_418576.1.
- Fumarate + Menaquinol6 → Succinate + Menaquinone6 in the cytosol. fumarate reductase (EC 1.3.5.1), encoded by (NP_415251.1 or NP_417069.1 or NP_418577.1 or NP_418578.1) and NP_418575.1 and NP_418576.1.
- Fumarate [cytosol] + mql7 [extracellular space] ⇌ Succinate [cytosol] + Menaquinone 7 [extracellular space]. succinate dehydrogenase (menaquinol 7:0 proton) (EC 1.3.5.1), encoded by (NP_415251.1 or NP_417069.1 or NP_418577.1 or NP_418578.1) and NP_418575.1 and NP_418576.1.
- L-Malate + Menaquinone6 → Oxaloacetate + Menaquinol6 in the cytosol. MDH4 (EC 1.1.5.4), encoded by NP_416714.1.
- Fumarate [cytosol] + methymenaquinol 7 [extracellular space] → Succinate [cytosol] + methylmenaquinone 7 [extracellular space]. succinate dehydrogenase (methylmenaquinol 7: 0proton) (EC 1.3.5.1), encoded by (NP_415251.1 or NP_417069.1 or NP_418577.1 or NP_418578.1) and NP_418575.1 and NP_418576.1.
- L-Malate + Menaquinone 8 → Oxaloacetate + Menaquinol 8 in the cytosol. Malate dehydrogenase (menaquinone 8 as acceptor) (EC 1.1.5.4), encoded by NP_416714.1.
- L-Malate + Ubiquinone-8 → Oxaloacetate + Ubiquinol-8 in the cytosol. FAD-dependent malate dehydrogenase (EC 1.1.5.4), encoded by NP_416714.1.

Genes: NP_415654.1, NP_414867.1, NP_415248.1, NP_416714.1, NP_416128.1, NP_416129.1, NP_417404.1, NP_418546.1, NP_418562.4, NP_414660.1, NP_414868.1, NP_415292.2, NP_415792.1, NP_415251.1, NP_417069.1, NP_418577.1, NP_418578.1, NP_418575.1, NP_418576.1